Gut microbiome atlas model msp_0696: genome-scale metabolic model of Acidaminococcus fermentans (metagenomic species pangenome msp_0696)
An automatically built model of a metagenomic species pangenome from the Human Gut Microbiome Atlas. It has no gene rules.

The model has 1514 reactions, 1513 metabolites and 0 genes. Metabolites by compartment: cytosol 1376, boundary 136, extracellularC 1.
The model file names no subsystems; reactions are grouped by the subsystem or pathway that their identifiers have in BiGG, VMH, KEGG or MetaCyc, so a group may be only a fragment of its pathway.

Subsystems (reactions, genes):
- Reactions with no subsystem: 418, 0
- Transport: 147, 0
- Exchange and demand reactions: 127, 0
- Purine metabolism: 53, 0
- Pyrimidine metabolism: 42, 0
- Fatty acid biosynthesis: 36, 0
- Cysteine and methionine metabolism: 34, 0
- Glycolysis / Gluconeogenesis: 21, 0
- Arginine and proline metabolism: 21, 0
- Porphyrin and chlorophyll metabolism: 19, 0
- Alanine, aspartate and glutamate metabolism: 19, 0
- Glycine, serine and threonine metabolism: 19, 0
- Phenylalanine, tyrosine and tryptophan biosynthesis: 19, 0
- Lysine biosynthesis: 18, 0
- Nicotinate and nicotinamide metabolism: 17, 0
- Lipopolysaccharide biosynthesis: 17, 0
- Amino sugar and nucleotide sugar metabolism: 16, 0
- One carbon pool by folate: 16, 0
- Terpenoid backbone biosynthesis: 16, 0
- Aminoacyl-tRNA biosynthesis: 16, 0
- Pentose phosphate pathway: 14, 0
- Histidine metabolism: 14, 0
- Valine, leucine and isoleucine biosynthesis: 13, 0
- Starch and sucrose metabolism: 12, 0
- Pyruvate metabolism: 12, 0
- Pantothenate and CoA biosynthesis: 11, 0
- Fatty Acid Degradation: 11, 0
- Glyoxylate and dicarboxylate metabolism: 11, 0
- Folate biosynthesis: 11, 0
- Thiamine metabolism: 11, 0
- Glycerophospholipid metabolism: 11, 0
- Riboflavin metabolism: 10, 0
- Glycerolipid metabolism: 10, 0
- Pentose and glucuronate interconversions: 9, 0
- Citrate cycle (TCA cycle): 9, 0
- Phenylalanine metabolism: 9, 0
- Tyrosine metabolism: 9, 0
- Drug metabolism - other enzymes: 9, 0
- Benzoate degradation: 8, 0
- Peptidoglycan biosynthesis: 8, 0
- Vitamin B6 metabolism: 7, 0
- Butanoate metabolism: 7, 0
- Propanoate metabolism: 7, 0
- Ascorbate and aldarate metabolism: 7, 0
- Nitrogen metabolism: 6, 0
- Taurine and hypotaurine metabolism: 6, 0
- Glutathione metabolism: 6, 0
- Valine, leucine and isoleucine degradation: 6, 0
- Tryptophan metabolism: 6, 0
- Galactose metabolism: 5, 0
- Methane metabolism: 5, 0
- Cyanoamino acid metabolism: 5, 0
- Selenocompound metabolism: 5, 0
- Chloroalkane and chloroalkene degradation: 5, 0
- Carotenoid biosynthesis: 5, 0
- D-Glutamine and D-glutamate metabolism: 4, 0
- Lysine degradation: 4, 0
- Sulfur metabolism: 4, 0
- Ubiquinone and other terpenoid-quinone biosynthesis: 4, 0
- beta-Alanine metabolism: 4, 0
- Biotin metabolism: 4, 0
- Inositol phosphate metabolism: 4, 0
- Fructose and mannose metabolism: 4, 0
- Styrene degradation: 4, 0
- Drug metabolism - cytochrome P450: 4, 0
- Streptomycin biosynthesis: 3, 0
- Aminobenzoate degradation: 3, 0
- Phenylpropanoid biosynthesis: 3, 0
- Arachidonic acid metabolism: 3, 0
- alpha-Linolenic acid metabolism: 3, 0
- Nitrotoluene degradation: 3, 0
- D-Alanine metabolism: 2, 0
- Synthesis and degradation of ketone bodies: 2, 0
- Carbon fixation in photosynthetic organisms: 2, 0
- L-idonate degradation: 2, 0
- Retinol metabolism: 2, 0
- C5-Branched dibasic acid metabolism: 2, 0
- Phosphonate and phosphinate metabolism: 2, 0
- Steroid hormone biosynthesis: 2, 0
- Butirosin and neomycin biosynthesis: 2, 0
- Naphthalene degradation: 2, 0
- Metabolism of xenobiotics by cytochrome P450: 2, 0
- adenosylcobalamin biosynthesis II (aerobic): 2, 0
- Ether lipid metabolism: 2, 0
- (aminomethyl)phosphonate degradation: 1, 0
- superoxide radicals degradation: 1, 0
- Carbon fixation pathways in prokaryotes: 1, 0
- superpathway of chorismate metabolism: 1, 0
- S-methyl-5-thio-alpha-D-ribose 1-phosphate degradation II: 1, 0
- guaiacol biosynthesis: 1, 0
- Fatty acid elongation: 1, 0
- superpathway of (Kdo)2-lipid A biosynthesis: 1, 0
- succinoglycan biosynthesis: 1, 0
- 4-hydroxyphenylacetate degradation: 1, 0
- sedoheptulose bisphosphate bypass: 1, 0
- L-lysine biosynthesis I: 1, 0
- superpathway of pentose and pentitol degradation: 1, 0
- superpathway of seleno-compound metabolism: 1, 0
- arachidonate metabolites biosynthesis: 1, 0
- Sphingolipid metabolism: 1, 0
- D-Arginine and D-ornithine metabolism: 1, 0
- Caprolactam degradation: 1, 0
- poly(ribitol phosphate) wall teichoic acid biosynthesis I (B. subtilis): 1, 0
- acetyl-CoA fermentation to butanoate II: 1, 0
- Limonene and pinene degradation: 1, 0
- Biosynthesis of ansamycins: 1, 0
- Biosynthesis of vancomycin group antibiotics: 1, 0
- long-chain fatty acid activation: 1, 0
- N-Glycan biosynthesis: 1, 0
- S-adenosyl-L-methionine cycle I: 1, 0
- Glycosphingolipid biosynthesis - ganglio series: 1, 0
- Penicillin and cephalosporin biosynthesis: 1, 0
- UREA CYCLE: 1, 0
- vancomycin resistance I: 1, 0
- Biosynthesis of unsaturated fatty acids: 1, 0
- enterobacterial common antigen biosynthesis: 1, 0
- superpathway of fatty acid biosynthesis II (plant): 1, 0
- superpathway of branched chain amino acid biosynthesis: 1, 0
- superpathway of phospholipid biosynthesis I (bacteria): 1, 0
- sulfide oxidation III (persulfide dioxygenase): 1, 0
- Polyketide sugar unit biosynthesis: 1, 0
- ATP biosynthesis: 1, 0
- L-leucine degradation I: 1, 0

Biomass reaction Biomass_Bacteria: 54.613 H2O + 59.98 ATP + 0.001787 NAD + 4.5e-05 NADH + 0.000335 NADPH + 0.000112 NADP + 0.000168 CoA + 0.01128 NH3 + 0.000223 FAD + 0.000223 Pyridoxal phosphate + 0.000223 S-Adenosyl-L-methionine + 0.000279 Acetyl-CoA + 0.2557 L-Glutamate + 0.000223 Heme + 0.003008 Mn2+ + 0.5953 Glycine + 0.003008 Zn2+ + 0.4991 L-Alanine + 0.2091 GTP + 0.3334 L-Lysine + 0.2342 L-Aspartate + 0.000223 GSH + 0.00376 Sulfate + 0.2874 L-Arginine + 0.1298 CTP + 0.2557 L-Glutamine + 0.2097 L-Serine + 0.000223 TPP + 0.003008 Cu2+ + 0.1493 L-Methionine + 0.1401 UTP + 0.004512 Ca2+ + 0.05523 L-Tryptophan + 0.18 L-Phenylalanine + 0.134 L-Tyrosine + 3.1e-05 Malonyl-CoA + 9.8e-05 Succinyl-CoA + 0.08899 L-Cysteine + 0.000223 Tetrahydrofolate + 0.004512 Cl- + 0.4378 L-Leucine + 0.02481 dATP + 0.03327 Putrescine + 0.0921 L-Histidine + 0.000223 5-10-Methylenetetrahydrofolate + 0.2148 L-Proline + 0.2342 L-Asparagine + 0.003008 Co2+ + 0.4119 L-Valine + 0.2465 L-Threonine + 0.000223 10-Formyltetrahydrofolate + 0.000223 Chorismate + 0.000223 Riboflavin + 0.02561 dGTP + 0.007519 Mg + 0.006744 Spermidine + 0.2823 L-Isoleucine + 0.000223 5-Methyltetrahydrofolate + 0.02561 dCTP + 0.02481 TTP + 0.000223 Siroheme + 5.5e-05 Bactoprenyl diphosphate + 0.006767 Fe2+ + 0.006767 fe3 + 0.001345 two linked disacharide tripeptide murein units (uncrosslinked, middle of chain) + 0.000605 two disacharide linked murein units, tripeptide crosslinked tetrapeptide (A2pm->D-ala) (middle of chain) + 0.005381 two linked disacharide tetrapeptide murein units (uncrosslinked, middle of chain) + 0.005448 two disacharide linked murein units, tetrapeptide corsslinked tetrapeptide (A2pm->D-ala) (middle of chain) + 0.000673 three disacharide linked murein units (tetrapeptide crosslinked tetrapeptide (A2pm->D-ala) & tetrapeptide corsslinked tetrapeptide (A2pm->D-ala)) (middle of chain) => 59.81 ADP + 58.8062 Phosphate + 0.7498 PPi + 59.81 H+ + Biomass